# Cardiolipin Biosynthesis CL(12:0/i-13:0/a-15:0/i-15:0) (SMP0620213)

Organism: Rattus norvegicus
Category: Metabolite Pathway / Metabolic
Propagated by homology from SMP0193318

## Summary
Cardiolipin (CL) is an important component of the inner mitochondrial membrane where it constitutes about 20% of the total lipid composition. It is essential for the optimal function of numerous enzymes that are involved in mitochondrial energy metabolism (Wikipedia). Cardiolipin biosynthesis occurs mainly in the mitochondria, but there also exists an alternative synthesis route for CDP-diacylglycerol that takes place in the endoplasmic reticulum. This second route may supplement this pathway. All membrane-localized enzymes are coloured dark green in the image. First, dihydroxyacetone phosphate (or glycerone phosphate) from glycolysis is used by the cytosolic enzyme glycerol-3-phosphate dehydrogenase [NAD(+)] to synthesize sn-glycerol 3-phosphate. Second, the mitochondrial outer membrane enzyme glycerol-3-phosphate acyltransferase esterifies an acyl-group to the sn-1 position of sn-glycerol 3-phosphate to form 1-acyl-sn-glycerol 3-phosphate (lysophosphatidic acid or LPA). Third, the enzyme 1-acyl-sn-glycerol-3-phosphate acyltransferase converts LPA into phosphatidic acid (PA or 1,2-diacyl-sn-glycerol 3-phosphate) by esterifying an acyl-group to the sn-2 position of the glycerol backbone. PA is then transferred to the inner mitochondrial membrane to continue cardiolipin synthesis. Fourth, magnesium-dependent phosphatidate cytidylyltransferase catalyzes the conversion of PA into CDP-diacylglycerol. Fifth, CDP-diacylglycerol--glycerol-3-phosphate 3-phosphatidyltransferase synthesizes phosphatidylglycerophosphate (PGP). Sixth, phosphatidylglycerophosphatase and protein-tyrosine phosphatase dephosphorylates PGP to form phosphatidylglycerol (PG). Last, cardiolipin synthase catalyzes the synthesis of cardiolipin by transferring a phosphatidyl group from a second CDP-diacylglycerol to PG. It requires a divalent metal cation cofactor.

## References
PMID 15057822, PMID 22673903, PMID 15489334, PMID 15632090